output (mishakula-group/BioEMMA_article): TCA cycle IV (2-oxoglutarate decarboxylase)
Organism: an organism or community that the file does not name
29 reactions and 28 genes.

1. (S)-malate:NAD+ oxidoreductase (rxn00248_c0), EC 1.1.1.37
   NAD + L-Malate <=> H+ + NADH + Oxaloacetate  (cytosol)
   Genes: BJKHBEAE_03442

2. acetyl-CoA:oxaloacetate C-acetyltransferase (thioester-hydrolysing) (rxn00256_c0), EC 2.3.3.3, 2.3.3.16, 2.3.3.1
   H2O + Acetyl-CoA + Oxaloacetate => H+ + CoA + Citrate  (cytosol)
   Genes: BJKHBEAE_03347 or BJKHBEAE_03647

3. citrate hydroxymutase (rxn00973_c0), EC 4.2.1.3
   Citrate <=> Isocitrate  (cytosol)
   Genes: BJKHBEAE_00632 or BJKHBEAE_01609 or BJKHBEAE_02924 or BJKHBEAE_03348

4. Isocitrate:NADP+ oxidoreductase (decarboxylating) (rxn00198_c0), EC 1.1.1.42
   NADP + Isocitrate => CO2 + NADPH + 2-Oxoglutarate  (cytosol)
   Genes: BJKHBEAE_01409

5. 2-Oxoglutarate carboxy-lyase (rxn00203_c0), EC 4.1.1.71
   H+ + 2-Oxoglutarate => CO2 + 4-Oxobutanoate  (cytosol)
   Genes: BJKHBEAE_01041

6. Succinate-semialdehyde:NADP+ oxidoreductase (rxn00509_c0), EC 1.2.1.79
   H2O + NADP + 4-Oxobutanoate => 2 H+ + NADPH + Succinate  (cytosol)
   Genes: BJKHBEAE_00715 or BJKHBEAE_02900 or BJKHBEAE_02964 or BJKHBEAE_03328 or BJKHBEAE_03393 or BJKHBEAE_03969 or BJKHBEAE_04001 or BJKHBEAE_04169

7. fumarate reductase complex (i.e. FRD, involved in anaerobic respiration, repressed in aerobic respiration) (rxn09272_c0), EC 1.3.5.1
   Succinate + Ubiquinone-8 => Fumarate + Ubiquinol-8  (cytosol)
   Genes: (BJKHBEAE_01130 or BJKHBEAE_01844 or BJKHBEAE_01845 or BJKHBEAE_03643) and BJKHBEAE_01842 and BJKHBEAE_01843

8. (S)-malate hydro-lyase (fumarate-forming) (rxn00799_c0), EC 4.2.1.2
   L-Malate <=> H2O + Fumarate  (cytosol)
   Genes: BJKHBEAE_00381 or BJKHBEAE_00382 or BJKHBEAE_01810 or BJKHBEAE_01828 or BJKHBEAE_02390

9. fumarate reductase (rxn08527_c0), EC 1.3.5.1
   Fumarate + Menaquinol 8 => Succinate + Menaquinone 8  (cytosol)
   Genes: (BJKHBEAE_01130 or BJKHBEAE_01844 or BJKHBEAE_01845 or BJKHBEAE_03643) and BJKHBEAE_01842 and BJKHBEAE_01843

10. Succinic dehydrogenase (rxn09417_c0), EC 1.3.5.1
   Succinate + Ubiquinone-6 => Fumarate + Ubiquinol-6  (cytosol)
   Genes: (BJKHBEAE_01130 or BJKHBEAE_01844 or BJKHBEAE_01845 or BJKHBEAE_03643) and BJKHBEAE_01842 and BJKHBEAE_01843

11. fumarate reductase (rxn08528_c0), EC 1.3.5.1
   Fumarate + 2-Demethylmenaquinol 8 => Succinate + 2-Demethylmenaquinone 8  (cytosol)
   Genes: (BJKHBEAE_01130 or BJKHBEAE_01844 or BJKHBEAE_01845 or BJKHBEAE_03643) and BJKHBEAE_01842 and BJKHBEAE_01843

12. succinate dehydrogenase (menaquinol 7:0 proton) (rxn13706_c0), EC 1.3.5.1
   Fumarate [cytosol] + mql7 [extracellular space] <=> Succinate [cytosol] + Menaquinone 7 [extracellular space]
   Genes: (BJKHBEAE_01130 or BJKHBEAE_01844 or BJKHBEAE_01845 or BJKHBEAE_03643) and BJKHBEAE_01842 and BJKHBEAE_01843

13. fumarate reductase (rxn10619_c0), EC 1.3.5.1
   Fumarate + Menaquinol6 => Succinate + Menaquinone6  (cytosol)
   Genes: (BJKHBEAE_01130 or BJKHBEAE_01844 or BJKHBEAE_01845 or BJKHBEAE_03643) and BJKHBEAE_01842 and BJKHBEAE_01843

14. succinate dehydrogenase (methylmenaquinol 7: 0proton) (rxn13707_c0), EC 1.3.5.1
   Fumarate [cytosol] + methymenaquinol 7 [extracellular space] => Succinate [cytosol] + methylmenaquinone 7 [extracellular space]
   Genes: (BJKHBEAE_01130 or BJKHBEAE_01844 or BJKHBEAE_01845 or BJKHBEAE_03643) and BJKHBEAE_01842 and BJKHBEAE_01843

15. menaquinone biosynthesis protein-related (rxn04675_c0), EC 2.2.1.9
   H+ + 2-Oxoglutarate + Isochorismate => CO2 + Pyruvate + SHCHC  (cytosol)
   Genes: BJKHBEAE_01041

16. Isocitrate:NADP+ oxidoreductase (decarboxylating) (rxn01387_c0), EC 1.1.1.42
   NADP + Isocitrate <=> H+ + NADPH + Oxalosuccinate  (cytosol)
   Genes: BJKHBEAE_01409

17. oxalosuccinate carboxy-lyase (2-oxoglutarate-forming) (rxn00199_c0), EC 1.1.1.42
   H+ + Oxalosuccinate => CO2 + 2-Oxoglutarate  (cytosol)
   Genes: BJKHBEAE_01409

18. Isocitrate:NADP+ oxidoreductase (rxn15278_c0), EC 1.1.1.42
   NADP + D-threo-Isocitric acid <=> H+ + NADPH + Oxalosuccinate  (cytosol)
   Genes: BJKHBEAE_01409

19. Isocitrate:NADP+ oxidoreductase (rxn15279_c0), EC 1.1.1.42
   NADP + D-erythro-Isocitric acid <=> H+ + NADPH + Oxalosuccinate  (cytosol)
   Genes: BJKHBEAE_01409

20. isocitrate hydro-lyase (cis-aconitate-forming) (rxn01388_c0), EC 4.2.1.3
   Isocitrate <=> H2O + cis-Aconitate  (cytosol)
   Genes: BJKHBEAE_00632 or BJKHBEAE_01609 or BJKHBEAE_02924 or BJKHBEAE_03348

21. citrate hydro-lyase (cis-aconitate-forming) (rxn00974_c0), EC 4.2.1.3
   Citrate <=> H2O + cis-Aconitate  (cytosol)
   Genes: BJKHBEAE_00632 or BJKHBEAE_01609 or BJKHBEAE_02924 or BJKHBEAE_03348

22. isocitrate hydro-lyase (cis-aconitate-forming) (rxn15280_c0), EC 4.2.1.3
   D-threo-Isocitric acid <=> H2O + cis-Aconitate  (cytosol)
   Genes: BJKHBEAE_00632 or BJKHBEAE_01609 or BJKHBEAE_02924 or BJKHBEAE_03348

23. isocitrate hydro-lyase (cis-aconitate-forming) (rxn15281_c0), EC 4.2.1.3
   D-erythro-Isocitric acid <=> H2O + cis-Aconitate  (cytosol)
   Genes: BJKHBEAE_00632 or BJKHBEAE_01609 or BJKHBEAE_02924 or BJKHBEAE_03348

24. citrate hydroxymutase (rxn15171_c0), EC 4.2.1.3
   Citrate <=> D-threo-Isocitric acid  (cytosol)
   Genes: BJKHBEAE_00632 or BJKHBEAE_01609 or BJKHBEAE_02924 or BJKHBEAE_03348

25. Isocitrate:NADP+ oxidoreductase (decarboxylating) (rxn15022_c0), EC 1.1.1.42
   NADP + D-threo-Isocitric acid => CO2 + NADPH + 2-Oxoglutarate  (cytosol)
   Genes: BJKHBEAE_01409

26. citrate hydroxymutase (rxn15172_c0), EC 4.2.1.3
   Citrate <=> D-erythro-Isocitric acid  (cytosol)
   Genes: BJKHBEAE_00632 or BJKHBEAE_01609 or BJKHBEAE_02924 or BJKHBEAE_03348

27. Isocitrate:NADP+ oxidoreductase (decarboxylating) (rxn15023_c0), EC 1.1.1.42
   NADP + D-erythro-Isocitric acid => CO2 + NADPH + 2-Oxoglutarate  (cytosol)
   Genes: BJKHBEAE_01409

28. alpha-ketoglutarate decarboxylase (rxn00442_c0), EC 4.1.1.71
   CO2 + Succinatesemialdehyde-thiamindiphosphateanion => H+ + TPP + 2-Oxoglutarate  (cytosol)
   Genes: BJKHBEAE_01041

29. 3-(3,5-Diiodo-4-hydroxyphenyl)lactate:NAD+ oxidoreductase (rxn02459_c0), EC 1.1.1.37
   NAD + 3-(3,5-Diiodo-4-hydroxyphenyl)lactate <=> H+ + NADH + 3,5-Diiodo-4-hydroxyphenylpyruvate  (cytosol)
   Genes: BJKHBEAE_03442